One subsystem of SRR22360817_bin.27 (ParkinsonLab/Chicken_microbiome), a genome-scale metabolic model of an organism or community that the file does not name: 3 reactions and 2 genes.

reaction | equation | compartment | EC | gene rule | PMID
2-dehydro-D-gluconate:NADP+ 2-oxidoreductase | NADP + 2-Dehydro-D-gluconate <-> H+ + NADPH + 2,5-diketo-D-gluconate | cytosol | 1.1.1.274 | k141_150077_1576_782 or k141_150077_2441_1662 | -
2-dehydro-L-idonate:NADP+ 5-oxidoreductase | H+ + NADPH + 2,5-diketo-D-gluconate <-> NADP + 2-Dehydro-L-gulonate | cytosol | 1.1.1.274 | k141_150077_1576_782 or k141_150077_2441_1662 | -
2-dehydro-L-idonate:NADP+ 5-oxidoreductase | NADP + 2-Dehydro-D-galactonate <-> H+ + NADPH + 2,5-diketo-D-gluconate | cytosol | 1.1.1.274 | k141_150077_1576_782 or k141_150077_2441_1662 | -

Genes: k141_150077_1576_782, k141_150077_2441_1662

Subsystem: L-ascorbate biosynthesis VI (engineered pathway)